MGYG000316747.gff (ParkinsonLab/ChickenGIT_modeling): L-arabinose degradation I
Organism: an organism or community that the file does not name
4 reactions and 2 genes.

1. L-Arabinose aldose-ketose-isomerase (rxn01292_c0), EC 5.3.1.4
   L-Arabinose ⇌ L-Ribulose  (cytosol)
   Genes: MGYG000316747_6_77974_76541
   KEGG R01761; MetaNetX MNXR107160

2. L-Arabinose aldose-ketose-isomerase (rxn15244_c0), EC 5.3.1.4
   beta-L-Arabinose ⇌ L-Ribulose  (cytosol)
   Genes: MGYG000316747_6_77974_76541

3. L-Arabinose aldose-ketose-isomerase (rxn15245_c0), EC 5.3.1.4
   alpha-L-Arabinose ⇌ L-Ribulose  (cytosol)
   Genes: MGYG000316747_6_77974_76541

4. L-ribulose-5-phosphate 4-epimerase (rxn04082_c0), EC 5.1.3.4
   L-ribulose-5-phosphate ⇌ D-Xylulose5-phosphate  (cytosol)
   Genes: MGYG000316747_6_78916_78230
   KEGG R05850; MetaNetX MNXR103434